C_acetobutylicum (DriesClose/Validation-PaRMMoSaHN): choline biosynthesis III
Organism: an organism or community that the file does not name
6 reactions and 1 gene.

1. CTP:choline-phosphate cytidylyltransferase (rxn01380_c0), EC 2.7.7.15
   CTP + Phosphocholine <-> PPi + CDPcholine  (cytosol)

2. CDP-choline:1,2-diacyl-sn-glycerol cholinephosphotransferase (rxn05971_c0), EC 2.7.8.2, 2.7.8.16
   CDPcholine + 1,2-Diacyl-sn-glycerol -> H+ + CMP + Lecithin  (cytosol)
   Genes: BCPNCO_14715

3. CDP-choline:1-alkyl-2-acetylglycerol cholinephosphotransferase (rxn06652_c0), EC 2.7.8.2, 2.7.8.16
   CDPcholine + 1-Alkyl-2-acetyl-sn-glycerol <-> H+ + CMP + 2-Acetyl-1-alkyl-sn-glycero-3-phosphocholine  (cytosol)
   Genes: BCPNCO_14715

4. rxn07266 (rxn07266_c0), EC 2.7.8.2, 2.7.8.16
   CDPcholine + 1-Alkyl-2-acylglycerol <-> H+ + CMP + 1-Radyl-2-acyl-sn-glycero-3-phosphocholine  (cytosol)
   Genes: BCPNCO_14715

5. CTP:choline-phosphate cytidylyltransferase (rxn01885_c0), EC 2.7.7.15
   CTP + 2-Trimethylaminoethylphosphonate <-> PPi + CMP-2-trimethylaminoethylphosphonate  (cytosol)

6. CMP-N-trimethyl-2-aminoethylphosphonate:1,2-diacylglycerol cholinephosphotransferase (rxn06812_c0), EC 2.7.8.2, 2.7.8.16
   CMP-2-trimethylaminoethylphosphonate + 1,2-Diacyl-sn-glycerol <-> H+ + CMP + Diacylglyceryl-2-trimethylaminoethylphosphonate  (cytosol)
   Genes: BCPNCO_14715